One subsystem of Path2Models BMID000000142222, a genome-scale metabolic model of Solitalea canadensis (strain ATCC 29591 / DSM 3403 / NBRC 15130 / NCIMB 12057 / USAM 9D): 4 reactions and 5 genes.
The model assigns no subsystems; reactions are grouped by the KEGG pathway of their KEGG reaction, so a group may be only a fragment of its pathway. Arrows are two-way because the pipeline did not curate directions.

reaction | equation | compartment | EC | gene rule | PMID
Acetyl-CoA:acetyl-CoA C-acetyltransferase | CoA + acetoacetyl-CoA(4-) <=> 2 acetyl-CoA(4-) | intracellular | 2.3.1.16, 2.3.1.9 | Solca_1451 | -
Protocatechuate:oxygen 3,4-oxidoreductase (decyclizing) | 2 H(+) + 3-carboxy-cis,cis-muconate(3-) <=> 3,4-dihydroxybenzoate + dioxygen | intracellular | 1.13.11.3 | Solca_1766 | -
(S)-3-Hydroxybutanoyl-CoA:NADP+ oxidoreductase | H(+) + acetoacetyl-CoA(4-) + NADPH <=> (S)-3-hydroxybutanoyl-CoA(4-) + NADP(+) | intracellular | 1.1.1.157, 1.1.1.35 | Solca_1376 or Solca_3143 | -
(S)-3-Hydroxybutanoyl-CoA hydro-lyase | H2O + crotonoyl-CoA(4-) <=> (S)-3-hydroxybutanoyl-CoA(4-) | intracellular | 4.2.1.-, 4.2.1.116, 4.2.1.17, 4.2.1.55 | Solca_4179 | -

Genes: Solca_1451, Solca_1766, Solca_1376, Solca_3143, Solca_4179

Subsystem: Benzoate degradation